BiGGr 374923_7: Histidine Metabolism
Organism: Shigella flexneri 1a (genome 374923.7)
10 reactions and 9 genes.

- ATP(4-) + D-ribofuranose 5-phosphate(2-) <-> adenosine 5'-monophosphate(2-) + hydron + 5-O-phosphonato-alpha-D-ribofuranosyl diphosphate(5-) in the cytosol. phosphoribosylpyrophosphate synthetase (EC 2.7.6.1), encoded by IEOAGEKA_03247. Rhea 15609.
- ATP(4-) + 5-O-phosphonato-alpha-D-ribofuranosyl diphosphate(5-) -> diphosphate(3-) + 1-(5-phospho-beta-D-ribosyl)-ATP(6-) in the cytosol. ATP phosphoribosyltransferase (EC 2.4.2.17), encoded by IEOAGEKA_02313. Rhea 18473.
- water + 1-(5-phospho-beta-D-ribosyl)-ATP(6-) -> hydron + diphosphate(3-) + 1-(5-phosphonato-beta-D-ribosyl)-5'-AMP(4-) in the cytosol. phosphoribosyl-ATP pyrophosphatase (EC 3.6.1.31), encoded by IEOAGEKA_02306. Rhea 22828.
- water + 1-(5-phosphonato-beta-D-ribosyl)-5'-AMP(4-) -> 1-(5-phospho-beta-D-ribosyl)-5-[(5-phospho-beta-D-ribosylamino)methylideneamino]imidazole-4-carboxamide(4-) in the cytosol. phosphoribosyl-AMP cyclohydrolase (EC 3.5.4.19), encoded by IEOAGEKA_02306. Rhea 20049.
- 1-(5-phospho-beta-D-ribosyl)-5-[(5-phospho-beta-D-ribosylamino)methylideneamino]imidazole-4-carboxamide(4-) <-> 5-[(5-phospho-1-deoxy-D-ribulos-1-ylimino)methylamino]-1-(5-phospho-beta-D-ribosyl)imidazole-4-carboxamide(4-) in the cytosol. 1-(5-phosphoribosyl)-5-[(5-phosphoribosylamino)methylideneamino)imidazole-4-carboxamide isomerase (EC 5.3.1.16), encoded by IEOAGEKA_02308. Rhea 15469.
- L-glutamine + 5-[(5-phospho-1-deoxy-D-ribulos-1-ylimino)methylamino]-1-(5-phospho-beta-D-ribosyl)imidazole-4-carboxamide(4-) -> 5-amino-1-(5-phospho-D-ribosyl)imidazole-4-carboxamide(2-) + D-erythro-1-(imidazol-4-yl)glycerol 3-phosphate(2-) + L-glutamate(1-) + hydron in the cytosol. Imidazole-glycerol-3-phosphate synthase (EC 2.4.2.-, 4.1.3.-, 4.3.2.), encoded by IEOAGEKA_02309 and IEOAGEKA_02307. Rhea 24793.
- D-erythro-1-(imidazol-4-yl)glycerol 3-phosphate(2-) -> water + 3-(imidazol-4-yl)-2-oxopropyl phosphate(2-) in the cytosol. imidazoleglycerol-phosphate dehydratase (EC 4.2.1.19), encoded by IEOAGEKA_02310. Rhea 11040.
- L-glutamate(1-) + 3-(imidazol-4-yl)-2-oxopropyl phosphate(2-) -> 2-oxoglutarate(2-) + L-histidinol phosphate(1-) in the cytosol. histidinol-phosphate transaminase (EC 2.6.1.9), encoded by IEOAGEKA_02311. Rhea 23744.
- water + L-histidinol phosphate(1-) -> L-histidinol(1+) + hydrogenphosphate in the cytosol. histidinol-phosphatase, encoded by IEOAGEKA_02310. Rhea 14465.
- water + L-histidinol(1+) + 2 NAD(1-) -> 3 hydron + L-histidine zwitterion + 2 NADH(2-) in the cytosol. histidinol dehydrogenase (EC 1.1.1.23), encoded by IEOAGEKA_02312. Rhea 20641.